Fatty acid metabolism - Acinetobacter baumannii LAC-4
KEGG pathway abal01212
Organism: Acinetobacter baumannii LAC-4 (Prokaryotes > Bacteria > other Gammaproteobacteria > Acinetobacter)
Genes are placed on KEGG's reference pathway by orthology. The organism may not use every step.
Class: Pathway map

## Fatty acid biosynthesis, elongation (module M00083, complete in this genome)
1) Acetyl-[acyl-carrier protein] + Malonyl-[acyl-carrier protein] => Acetoacetyl-[acp]. Acetyl-[acyl-carrier protein] + Malonyl-[acyl-carrier protein] <=> Acetoacetyl-[acp] + CO2 + Acyl-carrier protein (R04355, EC 2.3.1.41). Catalysed by 3-oxoacyl-[acyl-carrier-protein] synthase I: ABLAC_29950.
2) Acetoacetyl-[acp] => (3R)-3-Hydroxybutanoyl-[acyl-carrier protein]. (3R)-3-Hydroxybutanoyl-[acyl-carrier protein] + NADP+ <=> Acetoacetyl-[acp] + NADPH + H+ (R04533, EC 1.1.1.100). Catalysed by 3-oxoacyl-[acyl-carrier protein] reductase: ABLAC_14650, ABLAC_22570, ABLAC_27330, ABLAC_30320.
3) (3R)-3-Hydroxybutanoyl-[acyl-carrier protein] => But-2-enoyl-[acyl-carrier protein]. (3R)-3-Hydroxybutanoyl-[acyl-carrier protein] <=> But-2-enoyl-[acyl-carrier protein] + H2O (R04428, EC 4.2.1.59). Catalysed by 3-hydroxyacyl-[acyl-carrier-protein] dehydratase: ABLAC_16000.
4) But-2-enoyl-[acyl-carrier protein] => Butyryl-[acp]. Butyryl-[acp] + NAD+ <=> But-2-enoyl-[acyl-carrier protein] + NADH + H+ (R04429, EC 1.3.1.9). Catalysed by enoyl-[acyl-carrier protein] reductase I: ABLAC_32690. Alternatively: Butyryl-[acp] + NADP+ <=> But-2-enoyl-[acyl-carrier protein] + NADPH + H+ (R04430, EC 1.3.1.10). Catalysed by enoyl-[acyl-carrier protein] reductase I: ABLAC_32690.
5) Butyryl-[acp] + Malonyl-[acyl-carrier protein] => 3-Oxohexanoyl-[acp]. Butyryl-[acp] + Malonyl-[acyl-carrier protein] <=> 3-Oxohexanoyl-[acp] + CO2 + Acyl-carrier protein (R04952, EC 2.3.1.41). Catalysed by 3-oxoacyl-[acyl-carrier-protein] synthase I: ABLAC_29950.
6) 3-Oxohexanoyl-[acp] => (3R)-3-Hydroxyhexanoyl-[acyl-carrier protein]. (3R)-3-Hydroxyhexanoyl-[acyl-carrier protein] + NADP+ <=> 3-Oxohexanoyl-[acp] + NADPH + H+ (R04953, EC 1.1.1.100). Catalysed by 3-oxoacyl-[acyl-carrier protein] reductase: ABLAC_14650, ABLAC_22570, ABLAC_27330, ABLAC_30320.
7) (3R)-3-Hydroxyhexanoyl-[acyl-carrier protein] => trans-Hex-2-enoyl-[acp]. (3R)-3-Hydroxyhexanoyl-[acyl-carrier protein] <=> trans-Hex-2-enoyl-[acp] + H2O (R04954, EC 4.2.1.59). Catalysed by 3-hydroxyacyl-[acyl-carrier-protein] dehydratase: ABLAC_16000.
8) trans-Hex-2-enoyl-[acp] => Hexanoyl-[acp]. Hexanoyl-[acp] + NAD+ <=> trans-Hex-2-enoyl-[acp] + NADH + H+ (R04955, EC 1.3.1.9). Catalysed by enoyl-[acyl-carrier protein] reductase I: ABLAC_32690. Alternatively: Hexanoyl-[acp] + NADP+ <=> trans-Hex-2-enoyl-[acp] + NADPH + H+ (R04956, EC 1.3.1.10). Catalysed by enoyl-[acyl-carrier protein] reductase I: ABLAC_32690.
9) Hexanoyl-[acp] + Malonyl-[acyl-carrier protein] => 3-Oxooctanoyl-[acp]. Hexanoyl-[acp] + Malonyl-[acyl-carrier protein] <=> 3-Oxooctanoyl-[acp] + CO2 + Acyl-carrier protein (R04957, EC 2.3.1.41). Catalysed by 3-oxoacyl-[acyl-carrier-protein] synthase I: ABLAC_29950.
10) 3-Oxooctanoyl-[acp] => (3R)-3-Hydroxyoctanoyl-[acyl-carrier protein]. (3R)-3-Hydroxyoctanoyl-[acyl-carrier protein] + NADP+ <=> 3-Oxooctanoyl-[acp] + NADPH + H+ (R04536, EC 1.1.1.100). Catalysed by 3-oxoacyl-[acyl-carrier protein] reductase: ABLAC_14650, ABLAC_22570, ABLAC_27330, ABLAC_30320.
11) (3R)-3-Hydroxyoctanoyl-[acyl-carrier protein] => trans-Oct-2-enoyl-[acp]. (3R)-3-Hydroxyoctanoyl-[acyl-carrier protein] <=> trans-Oct-2-enoyl-[acp] + H2O (R04537, EC 4.2.1.59). Catalysed by 3-hydroxyacyl-[acyl-carrier-protein] dehydratase: ABLAC_16000.
12) trans-Oct-2-enoyl-[acp] => Octanoyl-[acp]. Octanoyl-[acp] + NAD+ <=> trans-Oct-2-enoyl-[acp] + NADH + H+ (R04958, EC 1.3.1.9). Catalysed by enoyl-[acyl-carrier protein] reductase I: ABLAC_32690. Alternatively: Octanoyl-[acp] + NADP+ <=> trans-Oct-2-enoyl-[acp] + NADPH + H+ (R04959, EC 1.3.1.10). Catalysed by enoyl-[acyl-carrier protein] reductase I: ABLAC_32690.
13) Octanoyl-[acp] + Malonyl-[acyl-carrier protein] => 3-Oxodecanoyl-[acp]. Octanoyl-[acp] + Malonyl-[acyl-carrier protein] <=> 3-Oxodecanoyl-[acp] + CO2 + Acyl-carrier protein (R04960, EC 2.3.1.41). Catalysed by 3-oxoacyl-[acyl-carrier-protein] synthase I: ABLAC_29950.
14) 3-Oxodecanoyl-[acp] => (3R)-3-Hydroxydecanoyl-[acyl-carrier protein]. (3R)-3-Hydroxydecanoyl-[acyl-carrier protein] + NADP+ <=> 3-Oxodecanoyl-[acp] + NADPH (R04534, EC 1.1.1.100). Catalysed by 3-oxoacyl-[acyl-carrier protein] reductase: ABLAC_14650, ABLAC_22570, ABLAC_27330, ABLAC_30320.
15) (3R)-3-Hydroxydecanoyl-[acyl-carrier protein] => trans-Dec-2-enoyl-[acp]. (3R)-3-Hydroxydecanoyl-[acyl-carrier protein] <=> trans-Dec-2-enoyl-[acp] + H2O (R04535, EC 4.2.1.59). Catalysed by 3-hydroxyacyl-[acyl-carrier-protein] dehydratase: ABLAC_16000.
16) trans-Dec-2-enoyl-[acp] => Decanoyl-[acp]. Decanoyl-[acp] + NAD+ <=> trans-Dec-2-enoyl-[acp] + NADH + H+ (R04961, EC 1.3.1.9). Catalysed by enoyl-[acyl-carrier protein] reductase I: ABLAC_32690. Alternatively: Decanoyl-[acp] + NADP+ <=> trans-Dec-2-enoyl-[acp] + NADPH + H+ (R04962, EC 1.3.1.10). Catalysed by enoyl-[acyl-carrier protein] reductase I: ABLAC_32690.
17) Decanoyl-[acp] + Malonyl-[acyl-carrier protein] => 3-Oxododecanoyl-[acp]. Decanoyl-[acp] + Malonyl-[acyl-carrier protein] <=> 3-Oxododecanoyl-[acp] + CO2 + Acyl-carrier protein (R04963, EC 2.3.1.41). Catalysed by 3-oxoacyl-[acyl-carrier-protein] synthase I: ABLAC_29950.
18) 3-Oxododecanoyl-[acp] => (3R)-3-Hydroxydodecanoyl-[acyl-carrier protein]. (3R)-3-Hydroxydodecanoyl-[acyl-carrier protein] + NADP+ <=> 3-Oxododecanoyl-[acp] + NADPH + H+ (R04964, EC 1.1.1.100). Catalysed by 3-oxoacyl-[acyl-carrier protein] reductase: ABLAC_14650, ABLAC_22570, ABLAC_27330, ABLAC_30320.
19) (3R)-3-Hydroxydodecanoyl-[acyl-carrier protein] => trans-Dodec-2-enoyl-[acp]. (3R)-3-Hydroxydodecanoyl-[acyl-carrier protein] <=> trans-Dodec-2-enoyl-[acp] + H2O (R04965, EC 4.2.1.59). Catalysed by 3-hydroxyacyl-[acyl-carrier-protein] dehydratase: ABLAC_16000.
20) trans-Dodec-2-enoyl-[acp] => Dodecanoyl-[acyl-carrier protein]. Dodecanoyl-[acyl-carrier protein] + NAD+ <=> trans-Dodec-2-enoyl-[acp] + NADH + H+ (R04724, EC 1.3.1.9). Catalysed by enoyl-[acyl-carrier protein] reductase I: ABLAC_32690. Alternatively: Dodecanoyl-[acyl-carrier protein] + NADP+ <=> trans-Dodec-2-enoyl-[acp] + NADPH + H+ (R04725, EC 1.3.1.10). Catalysed by enoyl-[acyl-carrier protein] reductase I: ABLAC_32690.
21) Dodecanoyl-[acyl-carrier protein] + Malonyl-[acyl-carrier protein] => 3-Oxotetradecanoyl-[acp]. Dodecanoyl-[acyl-carrier protein] + Malonyl-[acyl-carrier protein] <=> 3-Oxotetradecanoyl-[acp] + CO2 + Acyl-carrier protein (R04726, EC 2.3.1.41). Catalysed by 3-oxoacyl-[acyl-carrier-protein] synthase I: ABLAC_29950.
22) 3-Oxotetradecanoyl-[acp] => (3R)-3-Hydroxytetradecanoyl-[acyl-carrier protein]. (3R)-3-Hydroxytetradecanoyl-[acyl-carrier protein] + NADP+ <=> 3-Oxotetradecanoyl-[acp] + NADPH + H+ (R04566, EC 1.1.1.100). Catalysed by 3-oxoacyl-[acyl-carrier protein] reductase: ABLAC_14650, ABLAC_22570, ABLAC_27330, ABLAC_30320.
23) (3R)-3-Hydroxytetradecanoyl-[acyl-carrier protein] => trans-Tetradec-2-enoyl-[acp]. (3R)-3-Hydroxytetradecanoyl-[acyl-carrier protein] <=> trans-Tetradec-2-enoyl-[acp] + H2O (R04568, EC 4.2.1.59). Catalysed by 3-hydroxyacyl-[acyl-carrier-protein] dehydratase: ABLAC_16000.
24) trans-Tetradec-2-enoyl-[acp] => Tetradecanoyl-[acp]. Tetradecanoyl-[acp] + NAD+ <=> trans-Tetradec-2-enoyl-[acp] + NADH + H+ (R04966, EC 1.3.1.9). Catalysed by enoyl-[acyl-carrier protein] reductase I: ABLAC_32690. Alternatively: Tetradecanoyl-[acp] + NADP+ <=> trans-Tetradec-2-enoyl-[acp] + NADPH + H+ (R04967, EC 1.3.1.10). Catalysed by enoyl-[acyl-carrier protein] reductase I: ABLAC_32690.
25) Tetradecanoyl-[acp] + Malonyl-[acyl-carrier protein] => 3-Oxohexadecanoyl-[acp]. Tetradecanoyl-[acp] + Malonyl-[acyl-carrier protein] <=> 3-Oxohexadecanoyl-[acp] + CO2 + Acyl-carrier protein (R04968, EC 2.3.1.41). Catalysed by 3-oxoacyl-[acyl-carrier-protein] synthase I: ABLAC_29950.
26) 3-Oxohexadecanoyl-[acp] => (3R)-3-Hydroxypalmitoyl-[acyl-carrier protein]. (3R)-3-Hydroxypalmitoyl-[acyl-carrier protein] + NADP+ <=> 3-Oxohexadecanoyl-[acp] + NADPH + H+ (R04543, EC 1.1.1.100). Catalysed by 3-oxoacyl-[acyl-carrier protein] reductase: ABLAC_14650, ABLAC_22570, ABLAC_27330, ABLAC_30320.
27) (3R)-3-Hydroxypalmitoyl-[acyl-carrier protein] => trans-Hexadec-2-enoyl-[acp]. (3R)-3-Hydroxypalmitoyl-[acyl-carrier protein] <=> trans-Hexadec-2-enoyl-[acp] + H2O (R04544, EC 4.2.1.59). Catalysed by 3-hydroxyacyl-[acyl-carrier-protein] dehydratase: ABLAC_16000.
28) trans-Hexadec-2-enoyl-[acp] => Hexadecanoyl-[acp]. Hexadecanoyl-[acp] + NAD+ <=> trans-Hexadec-2-enoyl-[acp] + NADH + H+ (R04969, EC 1.3.1.9). Catalysed by enoyl-[acyl-carrier protein] reductase I: ABLAC_32690. Alternatively: Hexadecanoyl-[acp] + NADP+ <=> trans-Hexadec-2-enoyl-[acp] + NADPH + H+ (R04970, EC 1.3.1.10). Catalysed by enoyl-[acyl-carrier protein] reductase I: ABLAC_32690.

## beta-Oxidation (module M00087, complete in this genome)
1) Palmitoyl-CoA => trans-Hexadec-2-enoyl-CoA. Palmitoyl-CoA + FAD <=> trans-Hexadec-2-enoyl-CoA + FADH2 (R01279, EC 1.3.8.7, 1.3.8.8, 1.3.99.-). Catalysed by acyl-CoA dehydrogenase: ABLAC_04990, ABLAC_19490, ABLAC_24730, ABLAC_27460; long-chain-acyl-CoA dehydrogenase: ABLAC_04570, ABLAC_12210; acyl-CoA dehydrogenase: ABLAC_11270.
2) trans-Hexadec-2-enoyl-CoA <=> (S)-3-Hydroxyhexadecanoyl-CoA. (S)-3-Hydroxyhexadecanoyl-CoA <=> trans-Hexadec-2-enoyl-CoA + H2O (R04738, EC 4.2.1.17). Catalysed by enoyl-CoA hydratase: ABLAC_21660, ABLAC_22000, ABLAC_36460; 3-hydroxyacyl-CoA dehydrogenase / enoyl-CoA hydratase / 3-hydroxybutyryl-CoA epimerase: ABLAC_06290; 3-hydroxyacyl-CoA dehydrogenase / enoyl-CoA hydratase / 3-hydroxybutyryl-CoA epimerase / enoyl-CoA isomerase: ABLAC_34810.
3) (S)-3-Hydroxyhexadecanoyl-CoA <=> 3-Oxopalmitoyl-CoA. (S)-3-Hydroxyhexadecanoyl-CoA + NAD+ <=> 3-Oxopalmitoyl-CoA + NADH + H+ (R04737, EC 1.1.1.35). Catalysed by 3-hydroxyacyl-CoA dehydrogenase / enoyl-CoA hydratase / 3-hydroxybutyryl-CoA epimerase: ABLAC_06290; 3-hydroxyacyl-CoA dehydrogenase / enoyl-CoA hydratase / 3-hydroxybutyryl-CoA epimerase / enoyl-CoA isomerase: ABLAC_34810.
4) 3-Oxopalmitoyl-CoA <=> Tetradecanoyl-CoA + Acetyl-CoA. Tetradecanoyl-CoA + Acetyl-CoA <=> CoA + 3-Oxopalmitoyl-CoA (R03991, EC 2.3.1.16). Catalysed by acetyl-CoA acyltransferase: ABLAC_34820.
5) Tetradecanoyl-CoA => trans-Tetradec-2-enoyl-CoA. Tetradecanoyl-CoA + FAD <=> trans-Tetradec-2-enoyl-CoA + FADH2 (R03990, EC 1.3.8.7, 1.3.8.8, 1.3.99.-). Catalysed by acyl-CoA dehydrogenase: ABLAC_04990, ABLAC_19490, ABLAC_24730, ABLAC_27460; long-chain-acyl-CoA dehydrogenase: ABLAC_04570, ABLAC_12210; acyl-CoA dehydrogenase: ABLAC_11270.
6) trans-Tetradec-2-enoyl-CoA <=> (S)-3-Hydroxytetradecanoyl-CoA. (S)-3-Hydroxytetradecanoyl-CoA <=> trans-Tetradec-2-enoyl-CoA + H2O (R04740, EC 4.2.1.17). Catalysed by enoyl-CoA hydratase: ABLAC_21660, ABLAC_22000, ABLAC_36460; 3-hydroxyacyl-CoA dehydrogenase / enoyl-CoA hydratase / 3-hydroxybutyryl-CoA epimerase: ABLAC_06290; 3-hydroxyacyl-CoA dehydrogenase / enoyl-CoA hydratase / 3-hydroxybutyryl-CoA epimerase / enoyl-CoA isomerase: ABLAC_34810.
7) (S)-3-Hydroxytetradecanoyl-CoA <=> 3-Oxotetradecanoyl-CoA. (S)-3-Hydroxytetradecanoyl-CoA + NAD+ <=> 3-Oxotetradecanoyl-CoA + NADH (R04739, EC 1.1.1.35). Catalysed by 3-hydroxyacyl-CoA dehydrogenase / enoyl-CoA hydratase / 3-hydroxybutyryl-CoA epimerase: ABLAC_06290; 3-hydroxyacyl-CoA dehydrogenase / enoyl-CoA hydratase / 3-hydroxybutyryl-CoA epimerase / enoyl-CoA isomerase: ABLAC_34810.
8) 3-Oxotetradecanoyl-CoA <=> Lauroyl-CoA + Acetyl-CoA. Lauroyl-CoA + Acetyl-CoA <=> CoA + 3-Oxotetradecanoyl-CoA (R03858, EC 2.3.1.16). Catalysed by acetyl-CoA acyltransferase: ABLAC_34820.
9) Lauroyl-CoA => 2-trans-Dodecenoyl-CoA. Lauroyl-CoA + FAD <=> 2-trans-Dodecenoyl-CoA + FADH2 (R03857, EC 1.3.8.7, 1.3.8.8, 1.3.99.-). Catalysed by acyl-CoA dehydrogenase: ABLAC_04990, ABLAC_19490, ABLAC_24730, ABLAC_27460; long-chain-acyl-CoA dehydrogenase: ABLAC_04570, ABLAC_12210; acyl-CoA dehydrogenase: ABLAC_11270.
10) 2-trans-Dodecenoyl-CoA <=> (S)-3-Hydroxydodecanoyl-CoA. (S)-3-Hydroxydodecanoyl-CoA <=> 2-trans-Dodecenoyl-CoA + H2O (R04170, EC 4.2.1.17). Catalysed by enoyl-CoA hydratase: ABLAC_21660, ABLAC_22000, ABLAC_36460; 3-hydroxyacyl-CoA dehydrogenase / enoyl-CoA hydratase / 3-hydroxybutyryl-CoA epimerase: ABLAC_06290; 3-hydroxyacyl-CoA dehydrogenase / enoyl-CoA hydratase / 3-hydroxybutyryl-CoA epimerase / enoyl-CoA isomerase: ABLAC_34810.
11) (S)-3-Hydroxydodecanoyl-CoA <=> 3-Oxododecanoyl-CoA. (S)-3-Hydroxydodecanoyl-CoA + NAD+ <=> 3-Oxododecanoyl-CoA + NADH + H+ (R04741, EC 1.1.1.35). Catalysed by 3-hydroxyacyl-CoA dehydrogenase / enoyl-CoA hydratase / 3-hydroxybutyryl-CoA epimerase: ABLAC_06290; 3-hydroxyacyl-CoA dehydrogenase / enoyl-CoA hydratase / 3-hydroxybutyryl-CoA epimerase / enoyl-CoA isomerase: ABLAC_34810.
12) 3-Oxododecanoyl-CoA <=> Decanoyl-CoA + Acetyl-CoA. Decanoyl-CoA + Acetyl-CoA <=> CoA + 3-Oxododecanoyl-CoA (R04742, EC 2.3.1.16). Catalysed by acetyl-CoA acyltransferase: ABLAC_34820.
13) Decanoyl-CoA => trans-Dec-2-enoyl-CoA. Decanoyl-CoA + FAD <=> trans-Dec-2-enoyl-CoA + FADH2 (R04754, EC 1.3.8.7, 1.3.8.8, 1.3.99.-). Catalysed by acyl-CoA dehydrogenase: ABLAC_04990, ABLAC_19490, ABLAC_24730, ABLAC_27460; long-chain-acyl-CoA dehydrogenase: ABLAC_04570, ABLAC_12210; acyl-CoA dehydrogenase: ABLAC_11270.
14) trans-Dec-2-enoyl-CoA <=> (S)-Hydroxydecanoyl-CoA. (S)-Hydroxydecanoyl-CoA <=> trans-Dec-2-enoyl-CoA + H2O (R04744, EC 4.2.1.17). Catalysed by enoyl-CoA hydratase: ABLAC_21660, ABLAC_22000, ABLAC_36460; 3-hydroxyacyl-CoA dehydrogenase / enoyl-CoA hydratase / 3-hydroxybutyryl-CoA epimerase: ABLAC_06290; 3-hydroxyacyl-CoA dehydrogenase / enoyl-CoA hydratase / 3-hydroxybutyryl-CoA epimerase / enoyl-CoA isomerase: ABLAC_34810.
15) (S)-Hydroxydecanoyl-CoA <=> 3-Oxodecanoyl-CoA. Reaction R04743. No gene is listed for this step.
16) 3-Oxodecanoyl-CoA <=> Octanoyl-CoA + Acetyl-CoA. Octanoyl-CoA + Acetyl-CoA <=> CoA + 3-Oxodecanoyl-CoA (R03778, EC 2.3.1.16). Catalysed by acetyl-CoA acyltransferase: ABLAC_34820.
17) Octanoyl-CoA => trans-Oct-2-enoyl-CoA. Octanoyl-CoA + FAD <=> trans-Oct-2-enoyl-CoA + FADH2 (R03777, EC 1.3.8.7, 1.3.8.8, 1.3.99.-). Catalysed by acyl-CoA dehydrogenase: ABLAC_04990, ABLAC_19490, ABLAC_24730, ABLAC_27460; long-chain-acyl-CoA dehydrogenase: ABLAC_04570, ABLAC_12210; acyl-CoA dehydrogenase: ABLAC_11270.
18) trans-Oct-2-enoyl-CoA <=> (S)-3-Hydroxyoctanoyl-CoA. (S)-3-Hydroxyoctanoyl-CoA <=> trans-Oct-2-enoyl-CoA + H2O (R04746, EC 4.2.1.17). Catalysed by enoyl-CoA hydratase: ABLAC_21660, ABLAC_22000, ABLAC_36460; 3-hydroxyacyl-CoA dehydrogenase / enoyl-CoA hydratase / 3-hydroxybutyryl-CoA epimerase: ABLAC_06290; 3-hydroxyacyl-CoA dehydrogenase / enoyl-CoA hydratase / 3-hydroxybutyryl-CoA epimerase / enoyl-CoA isomerase: ABLAC_34810.
19) (S)-3-Hydroxyoctanoyl-CoA <=> 3-Oxooctanoyl-CoA. (S)-3-Hydroxyoctanoyl-CoA + NAD+ <=> 3-Oxooctanoyl-CoA + NADH + H+ (R04745, EC 1.1.1.35). Catalysed by 3-hydroxyacyl-CoA dehydrogenase / enoyl-CoA hydratase / 3-hydroxybutyryl-CoA epimerase: ABLAC_06290; 3-hydroxyacyl-CoA dehydrogenase / enoyl-CoA hydratase / 3-hydroxybutyryl-CoA epimerase / enoyl-CoA isomerase: ABLAC_34810.
20) 3-Oxooctanoyl-CoA <=> Hexanoyl-CoA + Acetyl-CoA. Hexanoyl-CoA + Acetyl-CoA <=> CoA + 3-Oxooctanoyl-CoA (R04747, EC 2.3.1.16). Catalysed by acetyl-CoA acyltransferase: ABLAC_34820.
21) Hexanoyl-CoA => trans-Hex-2-enoyl-CoA. Hexanoyl-CoA + FAD <=> trans-Hex-2-enoyl-CoA + FADH2 (R04751, EC 1.3.8.1, 1.3.8.7, 1.3.8.8, 1.3.99.-). Catalysed by butyryl-CoA dehydrogenase: ABLAC_36470; acyl-CoA dehydrogenase: ABLAC_04990, ABLAC_19490, ABLAC_24730, ABLAC_27460; long-chain-acyl-CoA dehydrogenase: ABLAC_04570, ABLAC_12210; acyl-CoA dehydrogenase: ABLAC_11270.
22) trans-Hex-2-enoyl-CoA <=> (S)-Hydroxyhexanoyl-CoA. (S)-Hydroxyhexanoyl-CoA <=> trans-Hex-2-enoyl-CoA + H2O (R04749, EC 4.2.1.17). Catalysed by enoyl-CoA hydratase: ABLAC_21660, ABLAC_22000, ABLAC_36460; 3-hydroxyacyl-CoA dehydrogenase / enoyl-CoA hydratase / 3-hydroxybutyryl-CoA epimerase: ABLAC_06290; 3-hydroxyacyl-CoA dehydrogenase / enoyl-CoA hydratase / 3-hydroxybutyryl-CoA epimerase / enoyl-CoA isomerase: ABLAC_34810.
23) (S)-Hydroxyhexanoyl-CoA <=> 3-Oxohexanoyl-CoA. (S)-Hydroxyhexanoyl-CoA + NAD+ <=> 3-Oxohexanoyl-CoA + NADH + H+ (R04748, EC 1.1.1.35). Catalysed by 3-hydroxyacyl-CoA dehydrogenase / enoyl-CoA hydratase / 3-hydroxybutyryl-CoA epimerase: ABLAC_06290; 3-hydroxyacyl-CoA dehydrogenase / enoyl-CoA hydratase / 3-hydroxybutyryl-CoA epimerase / enoyl-CoA isomerase: ABLAC_34810.
24) 3-Oxohexanoyl-CoA <=> Butanoyl-CoA + Acetyl-CoA. Acetyl-CoA + Butanoyl-CoA <=> CoA + 3-Oxohexanoyl-CoA (R01177, EC 2.3.1.16, 2.3.1.9). Catalysed by acetyl-CoA C-acetyltransferase: ABLAC_06300, ABLAC_06400, ABLAC_14640, ABLAC_25780; acetyl-CoA acyltransferase: ABLAC_34820.
25) Butanoyl-CoA <=> Crotonoyl-CoA. Butanoyl-CoA + FAD <=> FADH2 + Crotonoyl-CoA (R01175, EC 1.3.8.1, 1.3.8.7, 1.3.99.-). Catalysed by butyryl-CoA dehydrogenase: ABLAC_36470; acyl-CoA dehydrogenase: ABLAC_04990, ABLAC_19490, ABLAC_24730, ABLAC_27460; acyl-CoA dehydrogenase: ABLAC_11270.
26) Crotonoyl-CoA <=> (S)-3-Hydroxybutanoyl-CoA. (S)-3-Hydroxybutanoyl-CoA <=> Crotonoyl-CoA + H2O (R03026, EC 4.2.1.17). Catalysed by enoyl-CoA hydratase: ABLAC_21660, ABLAC_22000, ABLAC_36460; 3-hydroxyacyl-CoA dehydrogenase / enoyl-CoA hydratase / 3-hydroxybutyryl-CoA epimerase: ABLAC_06290; 3-hydroxyacyl-CoA dehydrogenase / enoyl-CoA hydratase / 3-hydroxybutyryl-CoA epimerase / enoyl-CoA isomerase: ABLAC_34810.
27) (S)-3-Hydroxybutanoyl-CoA <=> Acetoacetyl-CoA. (S)-3-Hydroxybutanoyl-CoA + NAD+ <=> Acetoacetyl-CoA + NADH + H+ (R01975, EC 1.1.1.35). Catalysed by 3-hydroxyacyl-CoA dehydrogenase / enoyl-CoA hydratase / 3-hydroxybutyryl-CoA epimerase: ABLAC_06290; 3-hydroxyacyl-CoA dehydrogenase / enoyl-CoA hydratase / 3-hydroxybutyryl-CoA epimerase / enoyl-CoA isomerase: ABLAC_34810.
28) Acetoacetyl-CoA <=> Acetyl-CoA. 2 Acetyl-CoA <=> CoA + Acetoacetyl-CoA (R00238, EC 2.3.1.16, 2.3.1.9). Catalysed by acetyl-CoA C-acetyltransferase: ABLAC_06300, ABLAC_06400, ABLAC_14640, ABLAC_25780; acetyl-CoA acyltransferase: ABLAC_34820.

## Fatty acid biosynthesis, initiation (module M00082, partly present)
1) Acetyl-CoA => Malonyl-CoA. ATP + Acetyl-CoA + HCO3- <=> ADP + Orthophosphate + Malonyl-CoA (R00742, EC 6.4.1.2). Catalysed by acetyl-CoA carboxylase, biotin carboxylase subunit: ABLAC_15510; acetyl-CoA carboxylase carboxyl transferase subunit alpha: ABLAC_31770; acetyl-CoA carboxylase carboxyl transferase subunit beta: ABLAC_06150; acetyl-CoA carboxylase biotin carboxyl carrier protein: ABLAC_15520; acetyl-CoA/propionyl-CoA/long-chain acyl-CoA carboxylase, biotin carboxylase, biotin carboxyl carrier protein: ABLAC_21050.
2) Malonyl-CoA => Malonyl-[acyl-carrier protein]. Malonyl-CoA + Acyl-carrier protein <=> CoA + Malonyl-[acyl-carrier protein] (R01626, EC 2.3.1.39). Catalysed by [acyl-carrier-protein] S-malonyltransferase: ABLAC_30330.
3) From the substrate of step 1: Acetyl-CoA => Acetyl-[acyl-carrier protein]. Reaction R01624. No gene is listed for this step.
4) Acetyl-[acyl-carrier protein] + Malonyl-[acyl-carrier protein] => Acetoacetyl-[acp]. Reaction R04355 (ABLAC_29950), as in step 1 of module M00083.

## Further reactions
* Hexadecanoic acid => Palmitoyl-CoA. ATP + Hexadecanoic acid + CoA <=> AMP + Palmitoyl-CoA + Diphosphate (R01280, EC 6.2.1.3). Catalysed by long-chain-fatty-acid---CoA ligase: ABLAC_26930, ABLAC_35710.
* Hexadecanoyl-[acp] => 3-Oxostearoyl-[acp]. Hexadecanoyl-[acp] + Malonyl-[acyl-carrier protein] <=> 3-Oxostearoyl-[acp] + Acyl-carrier protein + CO2 (R07762, EC 2.3.1.41). Catalysed by 3-oxoacyl-[acyl-carrier-protein] synthase I: ABLAC_29950.
* 3-Oxostearoyl-[acp] => (3R)-3-Hydroxyoctadecanoyl-[acyl-carrier protein]. 3-Oxostearoyl-[acp] + NADPH + H+ <=> (3R)-3-Hydroxyoctadecanoyl-[acyl-carrier protein] + NADP+ (R07763, EC 1.1.1.100). Catalysed by 3-oxoacyl-[acyl-carrier protein] reductase: ABLAC_14650, ABLAC_22570, ABLAC_27330, ABLAC_30320.
* (3R)-3-Hydroxyoctadecanoyl-[acyl-carrier protein] => (2E)-Octadecenoyl-[acp]. (3R)-3-Hydroxyoctadecanoyl-[acyl-carrier protein] <=> (2E)-Octadecenoyl-[acp] + H2O (R07764, EC 2.3.1.-, 4.2.1.-). Catalysed by 3-hydroxyacyl-[acyl-carrier-protein] dehydratase: ABLAC_16000.
* (2E)-Octadecenoyl-[acp] => Octadecanoyl-[acyl-carrier protein]. (2E)-Octadecenoyl-[acp] + NADH + H+ <=> Octadecanoyl-[acyl-carrier protein] + NAD+ (R07765, EC 1.3.1.9). Catalysed by enoyl-[acyl-carrier protein] reductase I: ABLAC_32690.
* Links Stearoyl-CoA and Oleoyl-CoA. Stearoyl-CoA + 2 Ferrocytochrome b5 + Oxygen + 2 H+ <=> Oleoyl-CoA + 2 Ferricytochrome b5 + 2 H2O (R02222, EC 1.14.19.1). Catalysed by stearoyl-CoA desaturase (Delta-9 desaturase): ABLAC_06030, ABLAC_12930.
* Links Stearoyl-CoA and Oleoyl-CoA. Stearoyl-CoA + NADPH + H+ + Oxygen <=> Oleoyl-CoA + NADP+ + 2 H2O (R12048, EC 1.14.19.-). Catalysed by NADPH-dependent stearoyl-CoA 9-desaturase: ABLAC_10230, ABLAC_37240; stearoyl-CoA 9-desaturase NADPH oxidoreductase: ABLAC_10220, ABLAC_37250.

## Modules complete in this genome
* beta-Oxidation, acyl-CoA synthesis (M00086)
* Fatty acid biosynthesis, elongation (M00083)
* beta-Oxidation (M00087)
